28035.8 (emmamglass/ProbioticsAndWomensHealth): Chlorocyclohexane and chlorobenzene degradation
Organism: Staphylococcus lugdunensis
12 reactions and 9 genes.
The model file names no subsystems; reactions are grouped by the subsystem or pathway that their identifiers have in BiGG, VMH, KEGG or MetaCyc, so a group may be only a fragment of its pathway.
Gene identifiers with a prefix, such as paek:D3873_11915, appear to be sequence matches in KEGG and can belong to other species.

- Chloroacetic acid + H2O ⇌ Cl- + Glycolate + H+ in the cytosol. Chloroacetic acid halidohydrolase (EC 3.8.1.2, 3.8.1.3), encoded by paek:D3873_11915 or tba:TERMP_01225 or mpz:Marpi_2116.
- 2,6-Dichlorohydroquinone + H2O + O2 ⇌ 2-Chloromaleylacetate + 2 H+ + Cl- in the cytosol. 26DICHDIOX-RXN (EC 1.13.11.-), encoded by sjp:SJA_C2-04850 or sch:Sphch_4024.
- 2,4,5-Trichloro-2,5-cyclohexadiene-1-ol + H2O ⇌ 2,5-Dichloro-2,5-cyclohexadiene-1,4-diol + H+ + Cl- in the cytosol. LINB2-RXN (EC 3.8.1.5), encoded by dia:Dtpsy_1592.
- 1,3,4,6-Tetrachloro-1,4-cyclohexadiene + H2O ⇌ H+ + Cl- + 2,4,5-Trichloro-2,5-cyclohexadiene-1-ol in the cytosol. 1,3,4,6-Tetrachloro-1,4-cyclohexadiene chlorohydrolase (EC 3.8.1.5), encoded by dia:Dtpsy_1592.
- beta-BHC + H2O ⇌ beta-2,3,4,5,6-Pentachlorocyclohexanol + H+ + Cl- in the cytosol. beta-hexachlorocyclohexane halidohydrolase (EC 3.8.1.5), encoded by dia:Dtpsy_1592.
- H2O + beta-2,3,4,5,6-Pentachlorocyclohexanol ⇌ beta-2,3,5,6-Tetrachloro-1,4-cyclohexanediol + H+ + Cl- in the cytosol. beta-2,3,4,5,6-Pentachlorocyclohexanol halidohydrolase (EC 3.8.1.5), encoded by dia:Dtpsy_1592.
- 4-Chlorocatechol + O2 → 5-Chloro-2-hydroxymuconic semialdehyde + H+ in the cytosol. rxn03706 (EC 1.13.11.2), encoded by slg:SLGD_01709 or slg:SLGD_00480.
- trans-4-Carboxymethylenebut-2-en-4-olide + H2O ⇌ Maleylacetate + H+ in the cytosol. 4-carboxymethylenebut-2-en-4-olide lactonohydrolase (EC 3.1.1.45), encoded by dpg:DESPIGER_0862.
- 4-Carboxymethylenebut-2-en-4-olide + H2O ⇌ H+ + Maleylacetate in the cytosol. 4-Carboxymethylenebut-2-en-4-olide lactonohydrolase (EC 3.1.1.45), encoded by dpg:DESPIGER_0862.
- 2,5-Dichloro-carboxymethylenebut-2-en-4-olide + H2O → 2,5-Dichloro-4-oxohex-2-enedioate + H+ in the cytosol. 4-carboxymethylenebut-2-en-4-olide lactonohydrolase (EC 3.1.1.45), encoded by dpg:DESPIGER_0862.
- 2,3,5-Trichlorodienelactone + H2O → 2,3,5-Trichloromaleylacetate + H+ in the cytosol. 2,3,5-trichlorodienelactone lactonohydrolase (EC 3.1.1.45), encoded by dpg:DESPIGER_0862.
- Protoanemonin + H2O ⇌ cis-Acetylacrylate + H+ in the cytosol. Protoanemonin lactonohydrolase (EC 3.1.1.45), encoded by dpg:DESPIGER_0862.

Genes: paek:D3873_11915, tba:TERMP_01225, mpz:Marpi_2116, slg:SLGD_01709, slg:SLGD_00480, sjp:SJA_C2-04850, sch:Sphch_4024, dia:Dtpsy_1592, dpg:DESPIGER_0862